Cardiolipin Biosynthesis CL(20:2(11Z,14Z)/18:2(9Z,12Z)/18:2(9Z,12Z)/14:0) (SMP0703435)

Organism: Rattus norvegicus
Category: Metabolite Pathway / Metabolic
Propagated by homology from SMP0242547

Description:
Cardiolipin (CL) is an important component of the inner mitochondrial membrane where it constitutes about 20% of the total lipid composition. It is essential for the optimal function of numerous enzymes that are involved in mitochondrial energy metabolism (Wikipedia). Cardiolipin biosynthesis occurs mainly in the mitochondria, but there also exists an alternative synthesis route for CDP-diacylglycerol that takes place in the endoplasmic reticulum. This second route may supplement this pathway. All membrane-localized enzymes are coloured dark green in the image. First, dihydroxyacetone phosphate (or glycerone phosphate) from glycolysis is used by the cytosolic enzyme glycerol-3-phosphate dehydrogenase [NAD(+)] to synthesize sn-glycerol 3-phosphate. Second, the mitochondrial outer membrane enzyme glycerol-3-phosphate acyltransferase esterifies an acyl-group to the sn-1 position of sn-glycerol 3-phosphate to form 1-acyl-sn-glycerol 3-phosphate (lysophosphatidic acid or LPA). Third, the enzyme 1-acyl-sn-glycerol-3-phosphate acyltransferase converts LPA into phosphatidic acid (PA or 1,2-diacyl-sn-glycerol 3-phosphate) by esterifying an acyl-group to the sn-2 position of the glycerol backbone. PA is then transferred to the inner mitochondrial membrane to continue cardiolipin synthesis. Fourth, magnesium-dependent phosphatidate cytidylyltransferase catalyzes the conversion of PA into CDP-diacylglycerol. Fifth, CDP-diacylglycerol--glycerol-3-phosphate 3-phosphatidyltransferase synthesizes phosphatidylglycerophosphate (PGP). Sixth, phosphatidylglycerophosphatase and protein-tyrosine phosphatase dephosphorylates PGP to form phosphatidylglycerol (PG). Last, cardiolipin synthase catalyzes the synthesis of cardiolipin by transferring a phosphatidyl group from a second CDP-diacylglycerol to PG. It requires a divalent metal cation cofactor.

References:
PMID 15057822, PMID 22673903, PMID 15489334, PMID 15632090